Glutathione metabolism in Escherichia coli P0302308 3
Subsystem of AGORA2 Escherichia coli P0302308 3, a genome-scale metabolic model of Escherichia coli P0302308 3, version 2.01. It holds 8 reactions and 13 genes.

1. (5-Glutamyl)-peptide:amino-acid 5-glutamyltransferase (5GLUP5T1), EC 2.3.2.2
   L-3-Cyanoalanine + L-glutamate + H+ <=> gamma-Glutamyl-beta-cyanoalanine + H2O  (cytosol)
   Genes: ECP03023083_RS20335
   MetaNetX MNXR74185

2. (5-Glutamyl)-peptide:amino-acid 5-glutamyltransferase (5GLUP5T2), EC 2.3.2.2
   L-3-Cyanoalanine + L-glutamate + 2 H+ => gamma-Glutamyl-3-aminopropiononitrile + CO2 + H2O  (cytosol)
   Genes: ECP03023083_RS20335
   MetaNetX MNXR79647

3. Alanyl Aminopeptidase (Cys-Gly) (AMPTASECG), EC 3.4.11.1, 3.4.11.2, 3.4.11.23, 3.4.13.-, 3.4.13.18
   L-cysteinylglycine + H2O => L-cysteine + Glycine  (cytosol)
   Genes: ECP03023083_RS02270 or ECP03023083_RS25205 or ECP03023083_RS14825 or ECP03023083_RS07425 or ECP03023083_RS02765 or ECP03023083_RS06085 or ECP03023083_RS15490 or (ECP03023083_RS25750 or ECP03023083_RS06085)
   Rhea 28786; KEGG R00899; MetaNetX MNXR95828

4. Gamma-Glutamylcysteine Synthetase (GLUCYS), EC 6.3.2.2
   ATP + L-cysteine + L-glutamate => ADP + gamma-L-Glutamyl-L-cysteine + H+ + phosphate  (cytosol)
   Genes: ECP03023083_RS16305
   Rhea 13288; KEGG R00894; MetaNetX MNXR100074

5. Glutathione Synthetase (GTHS), EC 6.3.2.3
   ATP + gamma-L-Glutamyl-L-cysteine + Glycine => ADP + Reduced glutathione + H+ + phosphate  (cytosol)
   Genes: ECP03023083_RS17805
   Rhea 13560; KEGG R00497; MetaNetX MNXR100450

6. Glutathione Peroxidase (GTHP), EC 1.11.1.9
   2 Reduced glutathione + Hydrogen peroxide => Oxidized glutathione + 2 H2O  (cytosol)
   Genes: ECP03023083_RS11920
   MetaNetX MNXR2828

7. glutathione disulfide reductase (GTHRD), EC 1.8.1.7
   2 Reduced glutathione + NADP+ <=> Oxidized glutathione + H+ + NADPH  (cytosol)
   Genes: ECP03023083_RS20755
   MetaNetX MNXR2826

8. Gamma-glutamyltransferase (GGTA), EC 2.3.2.2
   L-cysteinylglycine + L-glutamate => Reduced glutathione + H2O  (cytosol)
   Genes: ECP03023083_RS20335
   MetaNetX MNXR31648